One subsystem of ecModel (SysBioChalmers/EnzymeConstrained_humanModels), a genome-scale metabolic model of Homo sapiens: 109 reactions and 29 genes.

1. (arm)
   ATP + deoxyribose -> pmet_HMR_8074  (cytosol)
   Genes: BABAM2 or RBKS

2. (No1)
   2.8345e-05 prot_Q9NXR7 [extracellular] + pmet_HMR_8074 [cytosol] -> 2-deoxy-D-ribose-5-phosphate [cytosol] + ADP [cytosol] + H+ [cytosol]
   Genes: BABAM2

3. (No1)
   2-deoxy-D-ribose-5-phosphate [cytosol] + 0.0034014 prot_Q9Y315 [extracellular] -> acetaldehyde [cytosol] + GAP [cytosol]
   Genes: DERA

4. (reversible) (No1)
   acetaldehyde [cytosol] + GAP [cytosol] + 0.0034014 prot_Q9Y315 [extracellular] -> 2-deoxy-D-ribose-5-phosphate [cytosol]
   Genes: DERA

5. (reversible) (arm)
   2-deoxy-D-ribose-5-phosphate -> pmet_HMR_4710_REV  (cytosol)
   Genes: PGM2 or ST20

6. (reversible) (No1)
   1.6751e-07 prot_Q96G03 [extracellular] + pmet_HMR_4710_REV [cytosol] -> 2-deoxy-D-ribose-1-phosphate [cytosol]
   Genes: PGM2

7. (arm)
   2-deoxy-D-ribose-1-phosphate -> pmet_HMR_4710  (cytosol)
   Genes: PGM2 or ST20

8. (No1)
   1.6751e-07 prot_Q96G03 [extracellular] + pmet_HMR_4710 [cytosol] -> 2-deoxy-D-ribose-5-phosphate [cytosol]
   Genes: PGM2

9. (No2)
   pmet_HMR_4710 [cytosol] + 1.6751e-07 prot_Q9HBF5 [extracellular] -> 2-deoxy-D-ribose-5-phosphate [cytosol]
   Genes: ST20

10. (reversible) (No2)
   1.6751e-07 prot_Q9HBF5 [extracellular] + pmet_HMR_4710_REV [cytosol] -> 2-deoxy-D-ribose-1-phosphate [cytosol]
   Genes: ST20

11. (No1)
   GAP [cytosol] + sedoheptulose-7-phosphate [cytosol] + 1.443e-05 prot_P37837 [extracellular] -> erythrose-4-phosphate [cytosol] + fructose-6-phosphate [cytosol]
   Genes: TALDO1

12. (arm)
   D-xylulose-5-phosphate + erythrose-4-phosphate -> pmet_HMR_4404  (cytosol)
   Genes: TKTL1 or TKTL2 or TKT

13. (No1)
   pmet_HMR_4404 [cytosol] + 1.1933e-05 prot_P51854 [extracellular] -> fructose-6-phosphate [cytosol] + GAP [cytosol]
   Genes: TKTL1

14. (reversible) (arm)
   fructose-6-phosphate + GAP -> pmet_HMR_4404_REV  (cytosol)
   Genes: TKTL1 or TKTL2 or TKT

15. (reversible) (No1)
   1.1933e-05 prot_P51854 [extracellular] + pmet_HMR_4404_REV [cytosol] -> D-xylulose-5-phosphate [cytosol] + erythrose-4-phosphate [cytosol]
   Genes: TKTL1

16. (arm)
   D-xylulose-5-phosphate -> pmet_HMR_4477  (cytosol)
   Genes: RPE or RPEL1

17. (No1)
   pmet_HMR_4477 [cytosol] + 3.9124e-08 prot_Q96AT9 [extracellular] -> ribulose-5-phosphate [cytosol]
   Genes: RPE

18. Ribulose 5-Phosphate 3-Epimerase (No1)
   2 ribulose-5-phosphate [cytosol] + 3.9124e-08 prot_Q96AT9 [extracellular] -> 2 D-xylulose-5-phosphate [cytosol]
   Genes: RPE

19. (arm)
   D-xylulose-5-phosphate + ribose-5-phosphate -> pmet_HMR_4501  (cytosol)
   Genes: TKTL1 or TKTL2 or TKT

20. (No1)
   1.1933e-05 prot_P51854 [extracellular] + pmet_HMR_4501 [cytosol] -> GAP [cytosol] + sedoheptulose-7-phosphate [cytosol]
   Genes: TKTL1

21. (reversible) (arm)
   GAP + sedoheptulose-7-phosphate -> pmet_HMR_4501_REV  (cytosol)
   Genes: TKTL1 or TKTL2 or TKT

22. (reversible) (No1)
   1.1933e-05 prot_P51854 [extracellular] + pmet_HMR_4501_REV [cytosol] -> D-xylulose-5-phosphate [cytosol] + ribose-5-phosphate [cytosol]
   Genes: TKTL1

23. Ribulose 5-Phosphate 3-Epimerase (reversible) (No1)
   2 D-xylulose-5-phosphate [cytosol] + 3.9124e-08 prot_Q96AT9 [extracellular] -> 2 ribulose-5-phosphate [cytosol]
   Genes: RPE

24. (reversible) (No1)
   ribulose-5-phosphate [cytosol] + 8.0749e-08 prot_P49247 [extracellular] -> ribose-5-phosphate [cytosol]
   Genes: RPIA

25. (arm)
   ATP + ribose-5-phosphate -> pmet_HMR_4052  (cytosol)
   Genes: PRPS2 or PRPS1 or PRPS1L1

26. (No1)
   pmet_HMR_4052 [cytosol] + 0.00042088 prot_P11908 [extracellular] -> AMP [cytosol] + H+ [cytosol] + PRPP [cytosol]
   Genes: PRPS2

27. (No2)
   pmet_HMR_4052 [cytosol] + 0.00042088 prot_P60891 [extracellular] -> AMP [cytosol] + H+ [cytosol] + PRPP [cytosol]
   Genes: PRPS1

28. (No3)
   pmet_HMR_4052 [cytosol] + 0.00042088 prot_P21108 [extracellular] -> AMP [cytosol] + H+ [cytosol] + PRPP [cytosol]
   Genes: PRPS1L1

29. (arm)
   ADP + H+ + ribose-5-phosphate -> pmet_HMR_4350  (cytosol)
   Genes: BABAM2 or RBKS

30. (No1)
   pmet_HMR_4350 [cytosol] + 2.6709e-05 prot_Q9NXR7 [extracellular] -> ATP [cytosol] + ribose [cytosol]
   Genes: BABAM2

31. (arm)
   H+ + NADH + ribose -> pmet_HMR_4841  (cytosol)
   Genes: ALDH3B1 or ALDH3A1 or ALDH3B2 or ALDH1A3

32. (No1)
   5.2411e-06 prot_P43353 [extracellular] + pmet_HMR_4841 [cytosol] -> NAD+ [cytosol] + ribitol [cytosol]
   Genes: ALDH3B1

33. (reversible) (arm)
   NAD+ + ribitol -> pmet_HMR_4841_REV  (cytosol)
   Genes: ALDH3B1 or ALDH3A1 or ALDH3B2 or ALDH1A3

34. (reversible) (No1)
   6.132e-06 prot_P43353 [extracellular] + pmet_HMR_4841_REV [cytosol] -> H+ [cytosol] + NADH [cytosol] + ribose [cytosol]
   Genes: ALDH3B1

35. (reversible) (arm)
   ATP + ribose -> pmet_HMR_4350_REV  (cytosol)
   Genes: BABAM2 or RBKS

36. (reversible) (No1)
   2.8345e-05 prot_Q9NXR7 [extracellular] + pmet_HMR_4350_REV [cytosol] -> ADP [cytosol] + H+ [cytosol] + ribose-5-phosphate [cytosol]
   Genes: BABAM2

37. (No1)
   ribose-5-phosphate [cytosol] + 8.0749e-08 prot_P49247 [extracellular] -> ribulose-5-phosphate [cytosol]
   Genes: RPIA

38. (reversible) (arm)
   ribulose-5-phosphate -> pmet_HMR_4477_REV  (cytosol)
   Genes: RPE or RPEL1

39. (reversible) (No1)
   3.9124e-08 prot_Q96AT9 [extracellular] + pmet_HMR_4477_REV [cytosol] -> D-xylulose-5-phosphate [cytosol]
   Genes: RPE

40. (reversible) (No2)
   3.9124e-08 prot_Q2QD12 [extracellular] + pmet_HMR_4477_REV [cytosol] -> D-xylulose-5-phosphate [cytosol]
   Genes: RPEL1

41. (reversible) (arm)
   ribose-5-phosphate -> pmet_HMR_4354_REV  (cytosol)
   Genes: PGM1 or PGM2

42. (reversible) (No1)
   1.6751e-07 prot_P36871 [extracellular] + pmet_HMR_4354_REV [cytosol] -> ribose-1-phosphate [cytosol]
   Genes: PGM1

43. (arm)
   ribose-1-phosphate -> pmet_HMR_4354  (cytosol)
   Genes: PGM1 or PGM2

44. (No1)
   1.6751e-07 prot_P36871 [extracellular] + pmet_HMR_4354 [cytosol] -> ribose-5-phosphate [cytosol]
   Genes: PGM1

45. (No2)
   1.6751e-07 prot_Q96G03 [extracellular] + pmet_HMR_4354 [cytosol] -> ribose-5-phosphate [cytosol]
   Genes: PGM2

46. (reversible) (No2)
   1.6751e-07 prot_Q96G03 [extracellular] + pmet_HMR_4354_REV [cytosol] -> ribose-1-phosphate [cytosol]
   Genes: PGM2

47. (reversible) (No2)
   2.8345e-05 prot_Q9H477 [extracellular] + pmet_HMR_4350_REV [cytosol] -> ADP [cytosol] + H+ [cytosol] + ribose-5-phosphate [cytosol]
   Genes: RBKS

48. (reversible) (No2)
   6.132e-06 prot_P30838 [extracellular] + pmet_HMR_4841_REV [cytosol] -> H+ [cytosol] + NADH [cytosol] + ribose [cytosol]
   Genes: ALDH3A1

49. (reversible) (No3)
   6.132e-06 prot_P48448 [extracellular] + pmet_HMR_4841_REV [cytosol] -> H+ [cytosol] + NADH [cytosol] + ribose [cytosol]
   Genes: ALDH3B2

50. (reversible) (No4)
   6.132e-06 prot_P47895 [extracellular] + pmet_HMR_4841_REV [cytosol] -> H+ [cytosol] + NADH [cytosol] + ribose [cytosol]
   Genes: ALDH1A3

51. (No2)
   5.2411e-06 prot_P30838 [extracellular] + pmet_HMR_4841 [cytosol] -> NAD+ [cytosol] + ribitol [cytosol]
   Genes: ALDH3A1

52. (No3)
   5.2411e-06 prot_P48448 [extracellular] + pmet_HMR_4841 [cytosol] -> NAD+ [cytosol] + ribitol [cytosol]
   Genes: ALDH3B2

53. (No4)
   5.2411e-06 prot_P47895 [extracellular] + pmet_HMR_4841 [cytosol] -> NAD+ [cytosol] + ribitol [cytosol]
   Genes: ALDH1A3

54. (No2)
   2.6709e-05 prot_Q9H477 [extracellular] + pmet_HMR_4350 [cytosol] -> ATP [cytosol] + ribose [cytosol]
   Genes: RBKS

55. (reversible) (No2)
   1.1933e-05 prot_Q9H0I9 [extracellular] + pmet_HMR_4501_REV [cytosol] -> D-xylulose-5-phosphate [cytosol] + ribose-5-phosphate [cytosol]
   Genes: TKTL2

56. (reversible) (No3)
   1.1933e-05 prot_P29401 [extracellular] + pmet_HMR_4501_REV [cytosol] -> D-xylulose-5-phosphate [cytosol] + ribose-5-phosphate [cytosol]
   Genes: TKT

57. (reversible) (arm)
   ATP + sedoheptulose-7-phosphate -> pmet_HMR_4567_REV  (cytosol)
   Genes: PFKP or PFKL or PFKM

58. (reversible) (No1)
   7.7809e-07 prot_Q01813 [extracellular] + pmet_HMR_4567_REV [cytosol] -> ADP [cytosol] + H+ [cytosol] + sedoheptulose-1,7-bisphosphate [cytosol]
   Genes: PFKP

59. (arm)
   ADP + H+ + sedoheptulose-1,7-bisphosphate -> pmet_HMR_4567  (cytosol)
   Genes: PFKP or PFKL or PFKM

60. (No1)
   7.7809e-07 prot_Q01813 [extracellular] + pmet_HMR_4567 [cytosol] -> ATP [cytosol] + sedoheptulose-7-phosphate [cytosol]
   Genes: PFKP

61. (reversible) (arm)
   sedoheptulose-7-phosphate + UTP -> pmet_HMR_4568_REV  (cytosol)
   Genes: PFKP or PFKL or PFKM

62. (reversible) (No1)
   7.7809e-07 prot_Q01813 [extracellular] + pmet_HMR_4568_REV [cytosol] -> H+ [cytosol] + sedoheptulose-1,7-bisphosphate [cytosol] + UDP [cytosol]
   Genes: PFKP

63. (arm)
   H+ + sedoheptulose-1,7-bisphosphate + UDP -> pmet_HMR_4568  (cytosol)
   Genes: PFKP or PFKL or PFKM

64. (No1)
   7.7809e-07 prot_Q01813 [extracellular] + pmet_HMR_4568 [cytosol] -> sedoheptulose-7-phosphate [cytosol] + UTP [cytosol]
   Genes: PFKP

65. (No2)
   7.7809e-07 prot_P17858 [extracellular] + pmet_HMR_4568 [cytosol] -> sedoheptulose-7-phosphate [cytosol] + UTP [cytosol]
   Genes: PFKL

66. (No3)
   7.7809e-07 prot_P08237 [extracellular] + pmet_HMR_4568 [cytosol] -> sedoheptulose-7-phosphate [cytosol] + UTP [cytosol]
   Genes: PFKM

67. (reversible) (No2)
   7.7809e-07 prot_P17858 [extracellular] + pmet_HMR_4568_REV [cytosol] -> H+ [cytosol] + sedoheptulose-1,7-bisphosphate [cytosol] + UDP [cytosol]
   Genes: PFKL

68. (reversible) (No3)
   7.7809e-07 prot_P08237 [extracellular] + pmet_HMR_4568_REV [cytosol] -> H+ [cytosol] + sedoheptulose-1,7-bisphosphate [cytosol] + UDP [cytosol]
   Genes: PFKM

69. (No2)
   7.7809e-07 prot_P17858 [extracellular] + pmet_HMR_4567 [cytosol] -> ATP [cytosol] + sedoheptulose-7-phosphate [cytosol]
   Genes: PFKL

70. (No3)
   7.7809e-07 prot_P08237 [extracellular] + pmet_HMR_4567 [cytosol] -> ATP [cytosol] + sedoheptulose-7-phosphate [cytosol]
   Genes: PFKM

71. (reversible) (No2)
   7.7809e-07 prot_P17858 [extracellular] + pmet_HMR_4567_REV [cytosol] -> ADP [cytosol] + H+ [cytosol] + sedoheptulose-1,7-bisphosphate [cytosol]
   Genes: PFKL

72. (reversible) (No3)
   7.7809e-07 prot_P08237 [extracellular] + pmet_HMR_4567_REV [cytosol] -> ADP [cytosol] + H+ [cytosol] + sedoheptulose-1,7-bisphosphate [cytosol]
   Genes: PFKM

73. (No2)
   1.1933e-05 prot_Q9H0I9 [extracellular] + pmet_HMR_4501 [cytosol] -> GAP [cytosol] + sedoheptulose-7-phosphate [cytosol]
   Genes: TKTL2

74. (No3)
   1.1933e-05 prot_P29401 [extracellular] + pmet_HMR_4501 [cytosol] -> GAP [cytosol] + sedoheptulose-7-phosphate [cytosol]
   Genes: TKT

75. (No2)
   pmet_HMR_4477 [cytosol] + 3.9124e-08 prot_Q2QD12 [extracellular] -> ribulose-5-phosphate [cytosol]
   Genes: RPEL1

76. (reversible) (No1)
   erythrose-4-phosphate [cytosol] + fructose-6-phosphate [cytosol] + 1.443e-05 prot_P37837 [extracellular] -> GAP [cytosol] + sedoheptulose-7-phosphate [cytosol]
   Genes: TALDO1

77. (reversible) (No2)
   1.1933e-05 prot_Q9H0I9 [extracellular] + pmet_HMR_4404_REV [cytosol] -> D-xylulose-5-phosphate [cytosol] + erythrose-4-phosphate [cytosol]
   Genes: TKTL2

78. (reversible) (No3)
   1.1933e-05 prot_P29401 [extracellular] + pmet_HMR_4404_REV [cytosol] -> D-xylulose-5-phosphate [cytosol] + erythrose-4-phosphate [cytosol]
   Genes: TKT

79. (No2)
   pmet_HMR_4404 [cytosol] + 1.1933e-05 prot_Q9H0I9 [extracellular] -> fructose-6-phosphate [cytosol] + GAP [cytosol]
   Genes: TKTL2

80. (No3)
   pmet_HMR_4404 [cytosol] + 1.1933e-05 prot_P29401 [extracellular] -> fructose-6-phosphate [cytosol] + GAP [cytosol]
   Genes: TKT

81. (No2)
   2.8345e-05 prot_Q9H477 [extracellular] + pmet_HMR_8074 [cytosol] -> 2-deoxy-D-ribose-5-phosphate [cytosol] + ADP [cytosol] + H+ [cytosol]
   Genes: RBKS

82. (No1)
   glucose-6-phosphate [endoplasmic reticulum] + NADP+ [endoplasmic reticulum] + 1.1067e-06 prot_P11413 [extracellular] -> glucono-1,5-lactone-6-phosphate [endoplasmic reticulum] + H+ [endoplasmic reticulum] + NADPH [endoplasmic reticulum]
   Genes: G6PD

83. (arm)
   glucono-1,5-lactone-6-phosphate + H2O -> pmet_HMR_4623  (endoplasmic reticulum)
   Genes: H6PD or PGLS

84. (No1)
   pmet_HMR_4623 [endoplasmic reticulum] + 1.8181e-07 prot_O95479 [extracellular] -> 6-phospho-D-gluconate [endoplasmic reticulum] + H+ [endoplasmic reticulum]
   Genes: H6PD

85. (No1)
   6-phospho-D-gluconate [endoplasmic reticulum] + NADP+ [endoplasmic reticulum] + 3.8052e-06 prot_P52209 [extracellular] -> CO2 [endoplasmic reticulum] + NADPH [endoplasmic reticulum] + ribulose-5-phosphate [endoplasmic reticulum]
   Genes: PGD

86. (reversible) (No1)
   ribulose-5-phosphate [endoplasmic reticulum] + 8.0749e-08 prot_P49247 [extracellular] -> ribose-5-phosphate [endoplasmic reticulum]
   Genes: RPIA

87. (No1)
   ribose-5-phosphate [endoplasmic reticulum] + 8.0749e-08 prot_P49247 [extracellular] -> ribulose-5-phosphate [endoplasmic reticulum]
   Genes: RPIA

88. (No2)
   pmet_HMR_4623 [endoplasmic reticulum] + 1.8181e-07 prot_O95336 [extracellular] -> 6-phospho-D-gluconate [endoplasmic reticulum] + H+ [endoplasmic reticulum]
   Genes: PGLS

89. (arm)
   glucono-1,5-lactone-6-phosphate + H+ + NADH -> pmet_HMR_8653  (endoplasmic reticulum)
   Genes: H6PD or PGLS

90. (No1)
   1.8181e-07 prot_O95479 [extracellular] + pmet_HMR_8653 [endoplasmic reticulum] -> glucose-6-phosphate [endoplasmic reticulum] + NAD+ [endoplasmic reticulum]
   Genes: H6PD

91. (reversible) (arm)
   glucose-6-phosphate + NAD+ -> pmet_HMR_8653_REV  (endoplasmic reticulum)
   Genes: H6PD or PGLS

92. (reversible) (No1)
   5.3316e-10 prot_O95479 [extracellular] + pmet_HMR_8653_REV [endoplasmic reticulum] -> glucono-1,5-lactone-6-phosphate [endoplasmic reticulum] + H+ [endoplasmic reticulum] + NADH [endoplasmic reticulum]
   Genes: H6PD

93. (reversible) (No2)
   1.8181e-07 prot_O95336 [extracellular] + pmet_HMR_8653_REV [endoplasmic reticulum] -> glucono-1,5-lactone-6-phosphate [endoplasmic reticulum] + H+ [endoplasmic reticulum] + NADH [endoplasmic reticulum]
   Genes: PGLS

94. (No2)
   1.8181e-07 prot_O95336 [extracellular] + pmet_HMR_8653 [endoplasmic reticulum] -> glucose-6-phosphate [endoplasmic reticulum] + NAD+ [endoplasmic reticulum]
   Genes: PGLS

95. (No1)
   glucono-1,5-lactone-6-phosphate [cytosol] + H+ [cytosol] + NADPH [cytosol] + 4.8648e-07 prot_P11413 [extracellular] -> glucose-6-phosphate [cytosol] + NADP+ [cytosol]
   Genes: G6PD

96. Glucose 6-Phosphate Dehydrogenase (No1)
   3 glucose-6-phosphate [cytosol] + 3 NADP+ [cytosol] + 3.3201e-06 prot_P11413 [extracellular] -> 3 glucono-1,5-lactone-6-phosphate [cytosol] + 3 H+ [cytosol] + 3 NADPH [cytosol]
   Genes: G6PD

97. (arm)
   glucono-1,5-lactone-6-phosphate + H2O -> pmet_HMR_4625  (cytosol)
   Genes: H6PD or PGLS

98. (No1)
   1.8181e-07 prot_O95479 [extracellular] + pmet_HMR_4625 [cytosol] -> 6-phospho-D-gluconate [cytosol] + H+ [cytosol]
   Genes: H6PD

99. (No1)
   6-phospho-D-gluconate [cytosol] + NADP+ [cytosol] + 3.8052e-06 prot_P52209 [extracellular] -> CO2 [cytosol] + NADPH [cytosol] + ribulose-5-phosphate [cytosol]
   Genes: PGD

100. (arm)
   6-phospho-D-gluconate + ADP + H+ -> pmet_HMR_4476  (cytosol)
   Genes: SAT1 or SAT2

101. (No1)
   pmet_HMR_4476 [cytosol] + 4.9383e-06 prot_P21673 [extracellular] -> ATP [cytosol] + D-gluconic acid [cytosol]
   Genes: SAT1

102. (reversible) (arm)
   ATP + D-gluconic acid -> pmet_HMR_4476_REV  (cytosol)
   Genes: SAT1 or SAT2

103. (reversible) (No1)
   4.9383e-06 prot_P21673 [extracellular] + pmet_HMR_4476_REV [cytosol] -> 6-phospho-D-gluconate [cytosol] + ADP [cytosol] + H+ [cytosol]
   Genes: SAT1

104. Phosphogluconate Dehydrogenase (No1)
   3 6-phospho-D-gluconate [cytosol] + 3 NADP+ [cytosol] + 1.1416e-05 prot_P52209 [extracellular] -> 3 CO2 [cytosol] + 3 NADPH [cytosol] + 3 ribulose-5-phosphate [cytosol]
   Genes: PGD

105. (reversible) (No2)
   4.9383e-06 prot_Q96F10 [extracellular] + pmet_HMR_4476_REV [cytosol] -> 6-phospho-D-gluconate [cytosol] + ADP [cytosol] + H+ [cytosol]
   Genes: SAT2

106. (No2)
   pmet_HMR_4476 [cytosol] + 4.9383e-06 prot_Q96F10 [extracellular] -> ATP [cytosol] + D-gluconic acid [cytosol]
   Genes: SAT2

107. (No2)
   1.8181e-07 prot_O95336 [extracellular] + pmet_HMR_4625 [cytosol] -> 6-phospho-D-gluconate [cytosol] + H+ [cytosol]
   Genes: PGLS

108. 6-Phosphogluconolactonase (No1)
   3 glucono-1,5-lactone-6-phosphate [cytosol] + 3 H2O [cytosol] + 1.8181e-07 prot_O95336 [extracellular] -> 3 6-phospho-D-gluconate [cytosol] + 3 H+ [cytosol]
   Genes: PGLS

109. (reversible) (No1)
   glucose-6-phosphate [cytosol] + NADP+ [cytosol] + 1.1067e-06 prot_P11413 [extracellular] -> glucono-1,5-lactone-6-phosphate [cytosol] + H+ [cytosol] + NADPH [cytosol]
   Genes: G6PD

Subsystem: Pentose phosphate pathway